Glycine, serine, alanine, and threonine metabolism in an organism or community that the file does not name
Subsystem of M_tuberculosis_iNJ661m (ankueken/network_reduction_by_balanced_complexes), a genome-scale metabolic model of an organism or community that the file does not name. It holds 5 reactions.
The model file names no subsystems; reactions are grouped by the subsystem or pathway that their identifiers have in BiGG, VMH, KEGG or MetaCyc, so a group may be only a fragment of its pathway.

1. GHMT2
   L-Serine + 5,6,7,8-Tetrahydrofolate → Glycine + H2O + 5,10-Methylenetetrahydrofolate  (cytosol)

2. HSDx_f
   L-Homoserine + NAD+ → L-Aspartate 4-semialdehyde + H+ + NADH  (cytosol)

3. HSDx_b
   L-Aspartate 4-semialdehyde + H+ + NADH → L-Homoserine + NAD+  (cytosol)

4. THRD_Lr_f
   L-Threonine → 2-Oxobutanoate + Ammonium  (cytosol)

5. THRD_Lr_b
   2-Oxobutanoate + Ammonium → L-Threonine  (cytosol)